Propanoate metabolism in Enterococcus faecium CRL1879
Subsystem of AGORA2 Enterococcus faecium CRL1879, a genome-scale metabolic model of Enterococcus faecium CRL1879, version 2.01. It holds 3 reactions and 3 genes.

1. Acetoacetyl Coenzyme A:Acetate Coa-Transferase (AACOAT), EC 6.2.1.16
   Acetoacetate + ATP + CoA -> Acetoacetyl-CoA + AMP + Diphosphate  (cytosol)
   Genes: I131_01320 and unknown gene
   Rhea 16120; KEGG R01357; MetaNetX MNXR95136

2. 2-Oxobutanoate formate lyase (OBTFL), EC 2.3.1.54
   2-Oxobutanoate + CoA -> Formate + Propanoyl-CoA  (cytosol)
   Genes: I131_09855
   MetaNetX MNXR3938

3. Propionate kinase (PPAKr), EC 2.7.2.1
   ADP + Propanoyl phosphate <-> ATP + Propionate  (cytosol)
   Genes: I131_04100
   MetaNetX MNXR4375

Genes: I131_01320, I131_09855, I131_04100